GFM_TBhypometabat680_SEED_model (celawson87/reverseEcology): Reactions with no subsystem (part 2 of 2)
Organism: an organism or community that the file does not name
163 reactions and 120 genes.

79. 8-methyl-3-oxo-decanoyl-ACP:NADP+ oxidoreductase, EC 1.1.1.0
   H+ + 8-methyl-3-oxo-decanoyl-ACP + NADPH ⇌ NADP + 8-methyl-3-hydroxy-decanoyl-ACP  (cytosol_0)
   Genes: kb|g.234918.CDS.1188 or kb|g.234918.CDS.959

80. DNA replication
   → DNA replication  (cytosol_0)
   Genes: kb|g.234918.CDS.1293 and kb|g.234918.CDS.1292 and kb|g.234918.CDS.812 and unknown genes and kb|g.234918.CDS.1284 and (kb|g.234918.CDS.451 or kb|g.234918.CDS.1048) and (kb|g.234918.CDS.251 or kb|g.234918.CDS.1272) and unknown gene and kb|g.234918.CDS.779 and unknown gene and kb|g.234918.CDS.770 and unknown gene and kb|g.234918.CDS.408 and (kb|g.234918.CDS.768 or kb|g.234918.CDS.767) and kb|g.234918.CDS.1288 and kb|g.234918.CDS.222 and (kb|g.234918.CDS.25 or kb|g.234918.CDS.24) and kb|g.234918.CDS.1289 and unknown genes and kb|g.234918.CDS.1278 and kb|g.234918.CDS.406

81. 1-octadec-7-enoyl-sn-glycerol 3-phosphate O-acyltransferase (n-C18:1), EC 2.3.1.51
   1-octadec-11-enoyl-sn-glycerol 3-phosphate + Octadecenoyl-ACP → ACP + 1,2-dioctadec-11-enoyl-sn-glycerol 3-phosphate  (cytosol_0)
   Genes: kb|g.234918.CDS.1240 or kb|g.234918.CDS.270 or kb|g.234918.CDS.106

82. CDP-diacylglycerol synthetase (n-C18:1), EC 2.7.7.41
   1,2-dioctadec-11-enoyl-sn-glycerol 3-phosphate + CTP ⇌ CDP-1,2-dioctadec-11-enoylglycerol + PPi  (cytosol_0)
   Genes: kb|g.234918.CDS.574

83. Phosphatidylglycerol synthase (n-C18:1), EC 2.7.8.5
   CDP-1,2-dioctadec-11-enoylglycerol + Glycerol-3-phosphate ⇌ Phosphatidylglycerophosphate dioctadec-11-enoyl + CMP  (cytosol_0)
   Genes: kb|g.234918.CDS.625 or kb|g.234918.CDS.669

84. 6-methyl-heptanoyl-ACP:malonyl-[acyl-carrier-protein] C-acyltransferase (decarboxylating), EC 2.3.1.0
   H+ + Malonyl-acyl-carrierprotein- + 6-methyl-heptanoyl-ACP → 8-methyl-3-oxo-nonanoyl-ACP + ACP + CO2  (cytosol_0)
   Genes: kb|g.234918.CDS.543 and kb|g.234918.CDS.541

85. 8-methyl-3-oxo-nonanoyl-ACP:NADP+ oxidoreductase, EC 1.1.1.0
   8-methyl-3-oxo-nonanoyl-ACP + H+ + NADPH ⇌ 8-methyl-3-hydroxy-nonanoyl-ACP + NADP  (cytosol_0)
   Genes: kb|g.234918.CDS.1188 or kb|g.234918.CDS.959

86. succinate dehyrdogenase
   Ubiquinone-8 + FADH2 → FAD + Ubiquinol-8  (cytosol_0)
   Genes: kb|g.234918.CDS.1011 and kb|g.234918.CDS.1012

87. 1-tetradecanoyl-sn-glycerol 3-phosphate O-acyltransferase (n-C12:0), EC 2.3.1.51
   1-dodecanoyl-sn-glycerol 3-phosphate + Dodecanoyl-ACP → 1,2-didodecanoyl-sn-glycerol 3-phosphate + ACP  (cytosol_0)
   Genes: kb|g.234918.CDS.1240 or kb|g.234918.CDS.270 or kb|g.234918.CDS.106

88. CDP-diacylglycerol synthetase (n-C12:0), EC 2.7.7.41
   1,2-didodecanoyl-sn-glycerol 3-phosphate + CTP ⇌ PPi + CDP-1,2-didodecanoylglycerol  (cytosol_0)
   Genes: kb|g.234918.CDS.574

89. Phosphatidylglycerol synthase (n-C12:0), EC 2.7.8.5
   Glycerol-3-phosphate + CDP-1,2-didodecanoylglycerol ⇌ Phosphatidylglycerophosphate didodecanoyl + CMP  (cytosol_0)
   Genes: kb|g.234918.CDS.625 or kb|g.234918.CDS.669

90. Glycerophosphodiester phosphodiesterase (Glycerophosphoglycerol), EC 3.1.4.46
   H2O + Glycerophosphoglycerol → Glycerol-3-phosphate + Glycerol  (cytosol_0)
   Genes: kb|g.234918.CDS.260

91. Phosphatidylglycerol synthase (n-C16:0), EC 2.7.8.5
   Glycerol-3-phosphate + CDP-1,2-dihexadecanoylglycerol ⇌ Phosphatidylglycerophosphate dihexadecanoyl + CMP  (cytosol_0)
   Genes: kb|g.234918.CDS.625 or kb|g.234918.CDS.669

92. Phosphatidylglycerol synthase (n-C14:1), EC 2.7.8.5
   Glycerol-3-phosphate + CDP-1,2-ditetradec-7-enoylglycerol ⇌ Phosphatidylglycerophosphate ditetradec-7-enoyl + CMP  (cytosol_0)
   Genes: kb|g.234918.CDS.625 or kb|g.234918.CDS.669

93. Phosphatidylglycerol synthase (n-C16:1), EC 2.7.8.5
   Glycerol-3-phosphate + CDP-1,2-dihexadec-9-enoylglycerol ⇌ Phosphatidylglycerophosphate dihexadec-9-enoyl + CMP  (cytosol_0)
   Genes: kb|g.234918.CDS.625 or kb|g.234918.CDS.669

94. 8-methyl-nonanoyl-ACP:malonyl-[acyl-carrier-protein] C-acyltransferase (decarboxylating), EC 2.3.1.0
   8-methyl-nonanoyl-ACP + H+ + Malonyl-acyl-carrierprotein- → ACP + 10-methyl-3-oxo-undecanoyl-ACP + CO2  (cytosol_0)
   Genes: kb|g.234918.CDS.543 and kb|g.234918.CDS.541

95. 10-methyl-3-oxo-undecanoyl-ACP:NADP+ oxidoreductase, EC 1.1.1.0
   H+ + 10-methyl-3-oxo-undecanoyl-ACP + NADPH ⇌ NADP + 10-methyl-3-hydroxy-undecanoyl-ACP  (cytosol_0)
   Genes: kb|g.234918.CDS.1188 or kb|g.234918.CDS.959

96. 7-methyl-octanoyl-ACP:malonyl-[acyl-carrier-protein] C-acyltransferase (decarboxylating), EC 2.3.1.0
   H+ + Malonyl-acyl-carrierprotein- + 7-methyl-octanoyl-ACP → 9-methyl-3-oxo-decanoyl-ACP + ACP + CO2  (cytosol_0)
   Genes: kb|g.234918.CDS.543 and kb|g.234918.CDS.541

97. 9-methyl-3-oxo-decanoyl-ACP:NADP+ oxidoreductase, EC 1.1.1.0
   9-methyl-3-oxo-decanoyl-ACP + H+ + NADPH ⇌ NADP + 9-methyl-3-hydroxy-decanoyl-ACP  (cytosol_0)
   Genes: kb|g.234918.CDS.1188 or kb|g.234918.CDS.959

98. 2-Acetolactate methylmutase, EC 5.4.99.3
   ALCTT ⇌ 2-Oxo-3-hydroxyisovalerate  (cytosol_0)
   Genes: kb|g.234918.CDS.920

99. palmitoyl-1-acylglycerol-3-phosphate O-acyltransferase, EC 2.3.1.51
   Palmitoyl-CoA + 1-hexadecanoyl-sn-glycerol 3-phosphate → 1,2-dihexadecanoyl-sn-glycerol 3-phosphate + CoA  (cytosol_0)
   Genes: kb|g.234918.CDS.1240 or kb|g.234918.CDS.270 or kb|g.234918.CDS.106

100. CDP-diacylglycerol synthetase (n-C16:0), EC 2.7.7.41
   1,2-dihexadecanoyl-sn-glycerol 3-phosphate + CTP ⇌ PPi + CDP-1,2-dihexadecanoylglycerol  (cytosol_0)
   Genes: kb|g.234918.CDS.574

101. isohexadecanoyl-lipoteichoic acid synthesis (n=24), linked, N-acetylglucosamine substituted, EC 2.7.8.-
   Isohexadecanoyllipoteichoic acid (n=24), linked, unsubstituted + 24 UDP-N-acetylglucosamine ⇌ 24 UDP + Isohexadecanoyllipoteichoic acid (n=24), linked, N-acetyl-D-glucosamine  (cytosol_0)
   Genes: kb|g.234918.CDS.323 or kb|g.234918.CDS.229

102. stearoyl-lipoteichoic acid synthesis (n=24), linked, N-acetylglucosamine substituted, EC 2.7.8.-
   Stearoyllipoteichoic acid (n=24), linked, unsubstituted + 24 UDP-N-acetylglucosamine ⇌ 24 UDP + Stearoyllipoteichoic acid (n=24), linked, N-acetyl-D-glucosamine  (cytosol_0)
   Genes: kb|g.234918.CDS.323 or kb|g.234918.CDS.229

103. Salicin 6-phosphate glucohydrolase, EC 3.2.1.86
   H2O + Salicin-6P → D-glucose-6-phosphate + Saligenin  (cytosol_0)
   Genes: kb|g.234918.CDS.691

104. D-Glucose-6-phosphate ketol-isomerase, EC 5.3.1.9
   D-glucose-6-phosphate ⇌ D-fructose-6-phosphate  (cytosol_0)
   Genes: kb|g.234918.CDS.130

105. 1L-myo-Inositol-1-phosphate lyase (isomerizing), EC 5.5.1.4
   Inositol 1-phosphate ⇌ D-glucose-6-phosphate  (cytosol_0)
   Genes: kb|g.234918.CDS.1236

106. Arbutin 6-phosphate glucohydrolase, EC 3.2.1.86
   H2O + Arbutin-6P ⇌ D-glucose-6-phosphate + Quinol  (cytosol_0)
   Genes: kb|g.234918.CDS.691

107. 6-Phospho-beta-D-glucosyl-(1,4)-D-gluxose glucohydrolase, EC 3.2.1.86
   H2O + cellobiose 6-phoshate → D-Glucose + D-glucose-6-phosphate  (cytosol_0)
   Genes: kb|g.234918.CDS.691

108. Dihydrolipoamide:NAD+ oxidoreductase, EC 1.8.1.4
   Dihydrolipoamide + NAD ⇌ Lipoamide + H+ + NADH  (cytosol_0)
   Genes: kb|g.234918.CDS.633

109. RNA transcription
   → RNA transcription  (cytosol_0)
   Genes: unknown gene and kb|g.234918.CDS.785 and kb|g.234918.CDS.412 and unknown genes and kb|g.234918.CDS.1263 and unknown genes and (kb|g.234918.CDS.1274 or kb|g.234918.CDS.252) and unknown gene and kb|g.234918.CDS.566

110. 1-hexadecanoyl-sn-glycerol 3-phosphate O-acyltransferase (n-C16:0), EC 2.3.1.51
   1-hexadecanoyl-sn-glycerol 3-phosphate + Palmitoyl-ACP → ACP + 1,2-dihexadecanoyl-sn-glycerol 3-phosphate  (cytosol_0)
   Genes: kb|g.234918.CDS.1240 or kb|g.234918.CDS.270 or kb|g.234918.CDS.106

111. citrate hydro-lyase, EC 4.2.1.3
   Citrate ⇌ Isocitrate  (cytosol_0)
   Genes: unknown genes and kb|g.234918.CDS.1253

112. 4-methyl-pentanoyl-ACP:malonyl-[acyl-carrier-protein] C-acyltransferase (decarboxylating), EC 2.3.1.0
   H+ + Malonyl-acyl-carrierprotein- + 4-methyl-pentanoyl-ACP → 6-methyl-3-oxo-heptanoyl-ACP + ACP + CO2  (cytosol_0)
   Genes: kb|g.234918.CDS.543 and kb|g.234918.CDS.541

113. 6-methyl-3-oxo-heptanoyl-ACP:NADP+ oxidoreductase, EC 1.1.1.0
   6-methyl-3-oxo-heptanoyl-ACP + H+ + NADPH ⇌ NADP + 6-methyl-3-hydroxy-heptanoyl-ACP  (cytosol_0)
   Genes: kb|g.234918.CDS.1188 or kb|g.234918.CDS.959

114. MECDPDH
   H+ + 2-C-methyl-D-erythritol2-4-cyclodiphosphate + NADH → H2O + NAD + 1-Hydroxy-2-methyl-2-butenyl 4-diphosphate  (cytosol_0)
   Genes: kb|g.234918.CDS.570

115. palmitoyl-lipoteichoic acid synthesis (n=24), linked, N-acetylglucosamine substituted, EC 2.7.8.-
   Palmitoyllipoteichoic acid (n=24), linked, unsubstituted + 24 UDP-N-acetylglucosamine ⇌ 24 UDP + Palmitoyllipoteichoic acid (n=24), linked, N-acetyl-D-glucosamine  (cytosol_0)
   Genes: kb|g.234918.CDS.323 or kb|g.234918.CDS.229

116. 1-hexadec-7-enoyl-sn-glycerol 3-phosphate O-acyltransferase (n-C16:1), EC 2.3.1.51
   Hexadecenoyl-ACP + 1-hexadec-9-enoyl-sn-glycerol 3-phosphate → ACP + 1,2-dihexadec-9-enoyl-sn-glycerol 3-phosphate  (cytosol_0)
   Genes: kb|g.234918.CDS.1240 or kb|g.234918.CDS.270 or kb|g.234918.CDS.106

117. CDP-diacylglycerol synthetase (n-C16:1), EC 2.7.7.41
   1,2-dihexadec-9-enoyl-sn-glycerol 3-phosphate + CTP ⇌ PPi + CDP-1,2-dihexadec-9-enoylglycerol  (cytosol_0)
   Genes: kb|g.234918.CDS.574

118. 5-methyl-hexanoyl-ACP:malonyl-[acyl-carrier-protein] C-acyltransferase (decarboxylating), EC 2.3.1.0
   H+ + 5-methyl-hexanoyl-ACP + Malonyl-acyl-carrierprotein- → ACP + CO2 + 7-methyl-3-oxo-octanoyl-ACP  (cytosol_0)
   Genes: kb|g.234918.CDS.543 and kb|g.234918.CDS.541

119. 7-methyl-3-oxo-octanoyl-ACP:NADP+ oxidoreductase, EC 1.1.1.0
   H+ + 7-methyl-3-oxo-octanoyl-ACP + NADPH ⇌ NADP + 7-methyl-3-hydroxy-octanoyl-ACP  (cytosol_0)
   Genes: kb|g.234918.CDS.1188 or kb|g.234918.CDS.959

120. 12-methyl-tridecanoyl-ACP:malonyl-[acyl-carrier-protein] C-acyltransferase (decarboxylating), EC 2.3.1.0
   H+ + 12-methyl-tridecanoyl-ACP + Malonyl-acyl-carrierprotein- → ACP + CO2 + 14-methyl-3-oxo-pentadecanoyl-ACP  (cytosol_0)
   Genes: kb|g.234918.CDS.543 and kb|g.234918.CDS.541

121. 14-methyl-3-oxo-pentadecanoyl-ACP:NADP+ oxidoreductase, EC 1.1.1.0
   H+ + 14-methyl-3-oxo-pentadecanoyl-ACP + NADPH ⇌ NADP + 14-methyl-3-hydroxy-pentadecanoyl-ACP  (cytosol_0)
   Genes: kb|g.234918.CDS.1188 or kb|g.234918.CDS.959

122. isotetradecanoyl-lipoteichoic acid synthesis (n=24), linked, N-acetylglucosamine substituted, EC 2.7.8.-
   Isotetradecanoyllipoteichoic acid (n=24), linked, unsubstituted + 24 UDP-N-acetylglucosamine ⇌ 24 UDP + Isotetradecanoyllipoteichoic acid (n=24), linked, N-acetyl-D-glucosamine  (cytosol_0)
   Genes: kb|g.234918.CDS.323 or kb|g.234918.CDS.229

123. 8-methyl-decanoyl-ACP:malonyl-[acyl-carrier-protein] C-acyltransferase (decarboxylating), EC 2.3.1.0
   8-methyl-decanoyl-ACP + H+ + Malonyl-acyl-carrierprotein- → ACP + CO2 + 10-methyl-3-oxo-dodecanoyl-ACP  (cytosol_0)
   Genes: kb|g.234918.CDS.543 and kb|g.234918.CDS.541

124. 10-methyl-3-oxo-dodecanoyl-ACP:NADP+ oxidoreductase, EC 1.1.1.0
   H+ + 10-methyl-3-oxo-dodecanoyl-ACP + NADPH ⇌ 10-methyl-3-hydroxy-dodecanoyl-ACP + NADP  (cytosol_0)
   Genes: kb|g.234918.CDS.1188 or kb|g.234918.CDS.959

125. 11-methyl-dodecanoyl-ACP:malonyl-[acyl-carrier-protein] C-acyltransferase (decarboxylating), EC 2.3.1.0
   H+ + Malonyl-acyl-carrierprotein- + 11-methyl-dodecanoyl-ACP → 13-methyl-3-oxo-tetra-decanoyl-ACP + ACP + CO2  (cytosol_0)
   Genes: kb|g.234918.CDS.543 and kb|g.234918.CDS.541

126. 13-methyl-3-oxo-tetra-decanoyl-ACP:NADP+ oxidoreductase, EC 1.1.1.0
   13-methyl-3-oxo-tetra-decanoyl-ACP + H+ + NADPH ⇌ NADP + 13-methyl-3-hydroxy-tetra-decanoyl-ACP  (cytosol_0)
   Genes: kb|g.234918.CDS.1188 or kb|g.234918.CDS.959

127. 1-octadecanoyl-sn-glycerol 3-phosphate O-acyltransferase (n-C18:0), EC 2.3.1.51
   Octadecanoyl-ACP + 1-octadecanoyl-sn-glycerol 3-phosphate → ACP + 1,2-dioctadecanoyl-sn-glycerol 3-phosphate  (cytosol_0)
   Genes: kb|g.234918.CDS.1240 or kb|g.234918.CDS.270 or kb|g.234918.CDS.106

128. isoheptadecanoyl-lipoteichoic acid synthesis (n=24), linked, N-acetylglucosamine substituted, EC 2.7.8.-
   Isoheptadecanoyllipoteichoic acid (n=24), linked, unsubstituted + 24 UDP-N-acetylglucosamine ⇌ Isoheptadecanoyllipoteichoic acid (n=24), linked, N-acetyl-D-glucosamine + 24 UDP  (cytosol_0)
   Genes: kb|g.234918.CDS.323 or kb|g.234918.CDS.229

129. 10-methyl-undecanoyl-ACP:malonyl-[acyl-carrier-protein] C-acyltransferase (decarboxylating), EC 2.3.1.0
   H+ + Malonyl-acyl-carrierprotein- + 10-methyl-undecanoyl-ACP → 12-methyl-3-oxo-tridecanoyl-ACP + ACP + CO2  (cytosol_0)
   Genes: kb|g.234918.CDS.543 and kb|g.234918.CDS.541

130. 12-methyl-3-oxo-tridecanoyl-ACP:NADP+ oxidoreductase, EC 1.1.1.0
   12-methyl-3-oxo-tridecanoyl-ACP + H+ + NADPH ⇌ NADP + 12-methyl-3-hydroxy-tridecanoyl-ACP  (cytosol_0)
   Genes: kb|g.234918.CDS.1188 or kb|g.234918.CDS.959

131. Undecaprenyl-diphospho-N-acetylmuramoyl-(N-acetylglucosamine)-, EC 6.3.1.2
   ATP + NH3 + Undecaprenyl-diphospho-N-acetylmuramoyl-(N-acetylglucosamine)-L-alanyl-D-glutamyl-L-lysyl-D-alanyl-D-alanine → H+ + Phosphate + Undecaprenyl-diphospho-N-acetylmuramoyl-(N-acetylglucosamine)-L-alanyl-D-glutaminyl-L-lysyl-D-alanyl-D-alanine + ADP  (cytosol_0)
   Genes: kb|g.234918.CDS.103

132. aldehyde dehydrogenase (aminoacetaldehyde, NAD)
   H2O + NAD + Aminoacetaldehyde → 2 H+ + NADH + Glycine  (cytosol_0)
   Genes: kb|g.234918.CDS.461 or kb|g.234918.CDS.1074 or kb|g.234918.CDS.1075

133. aminopeptidase
   gly-pro-L + H2O → H+ + L-Proline + Glycine  (cytosol_0)
   Genes: kb|g.234918.CDS.589 or kb|g.234918.CDS.865 or (kb|g.234918.CDS.53 or kb|g.234918.CDS.634)

134. aminopeptidase, EC 3.4.13.18
   H2O + Ala-Leu → L-Leucine + L-Alanine  (cytosol_0)
   Genes: kb|g.234918.CDS.589 or kb|g.234918.CDS.865 or (kb|g.234918.CDS.53 or kb|g.234918.CDS.634)

135. 1-tetradec-7-enoyl-sn-glycerol 3-phosphate O-acyltransferase (n-C14:1), EC 2.3.1.51
   Tetradecenoyl-ACP + 1-tetradec-7-enoyl-sn-glycerol 3-phosphate → ACP + 1,2-ditetradec-7-enoyl-sn-glycerol 3-phosphate  (cytosol_0)
   Genes: kb|g.234918.CDS.1240 or kb|g.234918.CDS.270 or kb|g.234918.CDS.106

136. CDP-diacylglycerol synthetase (n-C14:1), EC 2.7.7.41
   1,2-ditetradec-7-enoyl-sn-glycerol 3-phosphate + CTP ⇌ PPi + CDP-1,2-ditetradec-7-enoylglycerol  (cytosol_0)
   Genes: kb|g.234918.CDS.574

137. anteisopentadecanoyl-lipoteichoic acid synthesis (n=24), linked, N-acetylglucosamine substituted, EC 2.7.8.-
   Anteisopentadecanoyllipoteichoic acid (n=24), linked, unsubstituted + 24 UDP-N-acetylglucosamine ⇌ 24 UDP + Anteisopentadecanoyllipoteichoic acid (n=24), linked, N-acetyl-D-glucosamine  (cytosol_0)
   Genes: kb|g.234918.CDS.323 or kb|g.234918.CDS.229

138. 13-methyl-tetra-decanoyl-ACP:malonyl-[acyl-carrier-protein] C-acyltransferase (decarboxylating), EC 2.3.1.0
   13-methyl-tetra-decanoyl-ACP + H+ + Malonyl-acyl-carrierprotein- → 15-methyl-3-oxo-hexa-decanoyl-ACP + ACP + CO2  (cytosol_0)
   Genes: kb|g.234918.CDS.543 and kb|g.234918.CDS.541

139. 15-methyl-3-oxo-hexa-decanoyl-ACP:NADP+ oxidoreductase, EC 1.1.1.0
   15-methyl-3-oxo-hexa-decanoyl-ACP + H+ + NADPH ⇌ NADP + 15-methyl-3-hydroxy-hexa-decanoyl-ACP  (cytosol_0)
   Genes: kb|g.234918.CDS.1188 or kb|g.234918.CDS.959

140. 10-methyl-dodecanoyl-ACP:malonyl-[acyl-carrier-protein] C-acyltransferase (decarboxylating), EC 2.3.1.0
   10-methyl-dodecanoyl-ACP + H+ + Malonyl-acyl-carrierprotein- → ACP + CO2 + 12-methyl-3-oxo-tetra-decanoyl-ACP  (cytosol_0)
   Genes: kb|g.234918.CDS.543 and kb|g.234918.CDS.541

141. 12-methyl-3-oxo-tetra-decanoyl-ACP:NADP+ oxidoreductase, EC 1.1.1.0
   H+ + 12-methyl-3-oxo-tetra-decanoyl-ACP + NADPH ⇌ 12-methyl-3-hydroxy-tetra-decanoyl-ACP + NADP  (cytosol_0)
   Genes: kb|g.234918.CDS.1188 or kb|g.234918.CDS.959

142. 2-oxoglutarate synthase (rev), EC 1.2.7.3
   H+ + Succinyl-CoA + CO2 + Reducedferredoxin ⇌ Oxidizedferredoxin + 2-Oxoglutarate + CoA  (cytosol_0)
   Genes: kb|g.234918.CDS.1170 or kb|g.234918.CDS.1169

143. 1-tetradecanoyl-sn-glycerol 3-phosphate O-acyltransferase (n-C14:0), EC 2.3.1.51
   1-tetradecanoyl-sn-glycerol 3-phosphate + Myristoyl-ACP → 1,2-ditetradecanoyl-sn-glycerol 3-phosphate + ACP  (cytosol_0)
   Genes: kb|g.234918.CDS.1240 or kb|g.234918.CDS.270 or kb|g.234918.CDS.106

144. 12-methyl-tetra-decanoyl-ACP:malonyl-[acyl-carrier-protein] C-acyltransferase (decarboxylating), EC 2.3.1.0
   12-methyl-tetra-decanoyl-ACP + H+ + Malonyl-acyl-carrierprotein- → ACP + CO2 + 14-methyl-3-oxo-hexa-decanoyl-ACP  (cytosol_0)
   Genes: kb|g.234918.CDS.543 and kb|g.234918.CDS.541

145. 14-methyl-3-oxo-hexa-decanoyl-ACP:NADP+ oxidoreductase, EC 1.1.1.0
   H+ + 14-methyl-3-oxo-hexa-decanoyl-ACP + NADPH ⇌ 14-methyl-3-hydroxy-hexa-decanoyl-ACP + NADP  (cytosol_0)
   Genes: kb|g.234918.CDS.1188 or kb|g.234918.CDS.959

146. isopentadecanoyl-lipoteichoic acid synthesis (n=24), linked, N-acetylglucosamine substituted, EC 2.7.8.-
   Isopentadecanoyllipoteichoic acid (n=24), linked, unsubstituted + 24 UDP-N-acetylglucosamine ⇌ Isopentadecanoyllipoteichoic acid (n=24), linked, N-acetyl-D-glucosamine + 24 UDP  (cytosol_0)
   Genes: kb|g.234918.CDS.323 or kb|g.234918.CDS.229

147. Ferrocytochrome-c:oxygen oxidoreductase, EC 1.9.3.1
   4 H+ + 4 Cytochrome c2+ + O2 ⇌ 2 H2O + 4 Cytochrome c3+  (cytosol_0)
   Genes: (kb|g.234918.CDS.646 or kb|g.234918.CDS.619) or (kb|g.234918.CDS.618 or kb|g.234918.CDS.1137) or kb|g.234918.CDS.612

148. O-Succinylbenzoyl-CoA 1,4-dihydroxy-2-naphthoate-lyase, EC 4.1.3.36
   Succinylbenzoyl-CoA → 1-4-Dihydroxy-2-naphthoate + CoA  (cytosol_0)
   Genes: kb|g.234918.CDS.1088

149. (S)-2-methylbutanoyl-CoA:oxygen 2,3-oxidoreductase, EC 1.3.99.2
   2 2-Methylbutyryl-CoA + O2 → 2 H2O + 2 Tiglyl-CoA  (cytosol_0)
   Genes: kb|g.234918.CDS.1176

150. rxn04132
   H2O + 5-Hydroxyisourate → CO2 + (R)-Allantoin  (cytosol_0)
   Genes: unknown gene

151. rxn04133
   H2O + 5-Hydroxyisourate → Allantoin + CO2  (cytosol_0)
   Genes: unknown gene

152. EX H
   H+ ⇌ H_b  (extracellular_0)

153. fumarate reductase, EC 1.3.99.1
   Fumarate + Menaquinol 8 ⇌ Succinate + Menaquinone 8  (cytosol_0)
   Genes: (kb|g.234918.CDS.1011 and kb|g.234918.CDS.1012) or kb|g.234918.CDS.1012

154. fumarate reductase, EC 1.3.99.1
   Fumarate + 2-Demethylmenaquinol 8 ⇌ Succinate + 2-Demethylmenaquinone 8  (cytosol_0)
   Genes: (kb|g.234918.CDS.1011 and kb|g.234918.CDS.1012) or kb|g.234918.CDS.1012

155. NADH dehydrogenase (demethylmenaquinone-8 & 0 protons), EC 1.6.5.3
   H+ + NADH + 2-Demethylmenaquinone 8 → NAD + 2-Demethylmenaquinol 8  (cytosol_0)
   Genes: kb|g.234918.CDS.468 or kb|g.234918.CDS.469 or kb|g.234918.CDS.12

156. NADH dehydrogenase (menaquinone-8 & 0 protons), EC 1.6.5.3
   H+ + NADH + Menaquinone 8 → NAD + Menaquinol 8  (cytosol_0)
   Genes: kb|g.234918.CDS.468 or kb|g.234918.CDS.469 or kb|g.234918.CDS.12

157. dihydroorotic acid (menaquinone-8), EC 1.3.3.1
   S-Dihydroorotate + Menaquinone 8 → Orotate + Menaquinol 8  (cytosol_0)
   Genes: kb|g.234918.CDS.887 and kb|g.234918.CDS.886

158. hydrogen peroxide reductase (thioredoxin), EC 1.11.1.-
   trdrd + H2O2 → trdox + 2 H2O  (cytosol_0)
   Genes: kb|g.234918.CDS.283 or kb|g.234918.CDS.790

159. peptide-methionine:thioredoxin-disulfide S-oxidoreductase, EC 1.8.4.12
   trdox + H2O + Peptide-L-methionine ⇌ Peptide-L-methionine (R)-S-oxide + trdrd  (cytosol_0)
   Genes: kb|g.234918.CDS.538

160. (S)-2-Aceto-2-hydroxybutanoate pyruvate-lyase (carboxylating), EC 2.2.1.6
   2-Hydroxyethyl-ThPP + 2-Oxobutyrate ⇌ 2-Aceto-2-hydroxybutanoate + TPP  (cytosol_0)
   Genes: (kb|g.234918.CDS.922 or kb|g.234918.CDS.923) and kb|g.234918.CDS.921

161. 2-Acetolactate pyruvate-lyase (carboxylating), EC 2.2.1.6
   ALCTT + TPP ⇌ 2-Hydroxyethyl-ThPP + Pyruvate  (cytosol_0)
   Genes: (kb|g.234918.CDS.922 or kb|g.234918.CDS.923) and kb|g.234918.CDS.921

162. Acetyl-CoA:carbon-dioxide ligase (ADP-forming), EC 6.4.1.2
   Carboxybiotin-carboxyl-carrier protein + Acetyl-CoA → Holo-[carboxylase] + Malonyl-CoA  (cytosol_0)
   Genes: kb|g.234918.CDS.42 and kb|g.234918.CDS.42

163. biotin-carboxyl-carrier-protein:carbon-dioxide ligase (ADP-forming), EC 6.3.4.14
   ATP + Holo-[carboxylase] + H2CO3 ⇌ H+ + Phosphate + Carboxybiotin-carboxyl-carrier protein + ADP  (cytosol_0)
   Genes: kb|g.234918.CDS.39 and kb|g.234918.CDS.39 and unknown genes